Pathway: Metabolic pathways - Roseburia rectibacter (part 1 of 5)
KEGG pathway rrk01100
Organism: Roseburia rectibacter (Prokaryotes > Bacteria > Clostridia > Roseburia)
Genes are placed on KEGG's reference pathway by orthology. The organism may not use every step.
Class: Pathway map

Fatty acid biosynthesis, elongation (module M00083, complete in this genome):
1. Acetyl-[acyl-carrier protein] + Malonyl-[acyl-carrier protein] <=> Acetoacetyl-[acp]. Acetyl-[acyl-carrier protein] + Malonyl-[acyl-carrier protein] <=> Acetoacetyl-[acp] + CO2 + Acyl-carrier protein (R04355, EC 2.3.1.179). Catalysed by 3-oxoacyl-[acyl-carrier-protein] synthase II: fabF (H8S51_017460).
2. Acetoacetyl-[acp] <=> (3R)-3-Hydroxybutanoyl-[acyl-carrier protein]. (3R)-3-Hydroxybutanoyl-[acyl-carrier protein] + NADP+ <=> Acetoacetyl-[acp] + NADPH + H+ (R04533, EC 1.1.1.100). Catalysed by 3-oxoacyl-[acyl-carrier protein] reductase: fabG (H8S51_002675), fabG (H8S51_017465).
3. (3R)-3-Hydroxybutanoyl-[acyl-carrier protein] <=> But-2-enoyl-[acyl-carrier protein]. (3R)-3-Hydroxybutanoyl-[acyl-carrier protein] <=> But-2-enoyl-[acyl-carrier protein] + H2O (R04428, EC 4.2.1.59). Catalysed by 3-hydroxyacyl-[acyl-carrier-protein] dehydratase: fabZ (H8S51_017455).
4. But-2-enoyl-[acyl-carrier protein] <=> Butyryl-[acp]. Butyryl-[acp] + NAD+ <=> But-2-enoyl-[acyl-carrier protein] + NADH + H+ (R04429, EC 1.3.1.9). Catalysed by enoyl-[acyl-carrier protein] reductase II: fabK (H8S51_017475).
5. Butyryl-[acp] + Malonyl-[acyl-carrier protein] <=> 3-Oxohexanoyl-[acp]. Butyryl-[acp] + Malonyl-[acyl-carrier protein] <=> 3-Oxohexanoyl-[acp] + CO2 + Acyl-carrier protein (R04952, EC 2.3.1.179). Catalysed by 3-oxoacyl-[acyl-carrier-protein] synthase II: fabF.
6. 3-Oxohexanoyl-[acp] <=> (3R)-3-Hydroxyhexanoyl-[acyl-carrier protein]. (3R)-3-Hydroxyhexanoyl-[acyl-carrier protein] + NADP+ <=> 3-Oxohexanoyl-[acp] + NADPH + H+ (R04953, EC 1.1.1.100). Catalysed by 3-oxoacyl-[acyl-carrier protein] reductase: fabG.
7. (3R)-3-Hydroxyhexanoyl-[acyl-carrier protein] <=> trans-Hex-2-enoyl-[acp]. (3R)-3-Hydroxyhexanoyl-[acyl-carrier protein] <=> trans-Hex-2-enoyl-[acp] + H2O (R04954, EC 4.2.1.59). Catalysed by 3-hydroxyacyl-[acyl-carrier-protein] dehydratase: fabZ.
8. trans-Hex-2-enoyl-[acp] <=> Hexanoyl-[acp]. Hexanoyl-[acp] + NAD+ <=> trans-Hex-2-enoyl-[acp] + NADH + H+ (R04955, EC 1.3.1.9). Catalysed by enoyl-[acyl-carrier protein] reductase II: fabK.
9. Hexanoyl-[acp] + Malonyl-[acyl-carrier protein] <=> 3-Oxooctanoyl-[acp]. Hexanoyl-[acp] + Malonyl-[acyl-carrier protein] <=> 3-Oxooctanoyl-[acp] + CO2 + Acyl-carrier protein (R04957, EC 2.3.1.179). Catalysed by 3-oxoacyl-[acyl-carrier-protein] synthase II: fabF.
10. 3-Oxooctanoyl-[acp] <=> (3R)-3-Hydroxyoctanoyl-[acyl-carrier protein]. (3R)-3-Hydroxyoctanoyl-[acyl-carrier protein] + NADP+ <=> 3-Oxooctanoyl-[acp] + NADPH + H+ (R04536, EC 1.1.1.100). Catalysed by 3-oxoacyl-[acyl-carrier protein] reductase: fabG.
11. (3R)-3-Hydroxyoctanoyl-[acyl-carrier protein] <=> trans-Oct-2-enoyl-[acp]. (3R)-3-Hydroxyoctanoyl-[acyl-carrier protein] <=> trans-Oct-2-enoyl-[acp] + H2O (R04537, EC 4.2.1.59). Catalysed by 3-hydroxyacyl-[acyl-carrier-protein] dehydratase: fabZ.
12. trans-Oct-2-enoyl-[acp] <=> Octanoyl-[acp]. Octanoyl-[acp] + NAD+ <=> trans-Oct-2-enoyl-[acp] + NADH + H+ (R04958, EC 1.3.1.9). Catalysed by enoyl-[acyl-carrier protein] reductase II: fabK.
13. Octanoyl-[acp] + Malonyl-[acyl-carrier protein] <=> 3-Oxodecanoyl-[acp]. Octanoyl-[acp] + Malonyl-[acyl-carrier protein] <=> 3-Oxodecanoyl-[acp] + CO2 + Acyl-carrier protein (R04960, EC 2.3.1.179). Catalysed by 3-oxoacyl-[acyl-carrier-protein] synthase II: fabF.
14. 3-Oxodecanoyl-[acp] <=> (3R)-3-Hydroxydecanoyl-[acyl-carrier protein]. (3R)-3-Hydroxydecanoyl-[acyl-carrier protein] + NADP+ <=> 3-Oxodecanoyl-[acp] + NADPH (R04534, EC 1.1.1.100). Catalysed by 3-oxoacyl-[acyl-carrier protein] reductase: fabG.
15. (3R)-3-Hydroxydecanoyl-[acyl-carrier protein] <=> trans-Dec-2-enoyl-[acp]. (3R)-3-Hydroxydecanoyl-[acyl-carrier protein] <=> trans-Dec-2-enoyl-[acp] + H2O (R04535, EC 4.2.1.59). Catalysed by 3-hydroxyacyl-[acyl-carrier-protein] dehydratase: fabZ.
16. trans-Dec-2-enoyl-[acp] <=> Decanoyl-[acp]. Decanoyl-[acp] + NAD+ <=> trans-Dec-2-enoyl-[acp] + NADH + H+ (R04961, EC 1.3.1.9). Catalysed by enoyl-[acyl-carrier protein] reductase II: fabK.
17. Decanoyl-[acp] + Malonyl-[acyl-carrier protein] <=> 3-Oxododecanoyl-[acp]. Decanoyl-[acp] + Malonyl-[acyl-carrier protein] <=> 3-Oxododecanoyl-[acp] + CO2 + Acyl-carrier protein (R04963, EC 2.3.1.179). Catalysed by 3-oxoacyl-[acyl-carrier-protein] synthase II: fabF.
18. 3-Oxododecanoyl-[acp] <=> (3R)-3-Hydroxydodecanoyl-[acyl-carrier protein]. (3R)-3-Hydroxydodecanoyl-[acyl-carrier protein] + NADP+ <=> 3-Oxododecanoyl-[acp] + NADPH + H+ (R04964, EC 1.1.1.100). Catalysed by 3-oxoacyl-[acyl-carrier protein] reductase: fabG.
19. (3R)-3-Hydroxydodecanoyl-[acyl-carrier protein] <=> trans-Dodec-2-enoyl-[acp]. (3R)-3-Hydroxydodecanoyl-[acyl-carrier protein] <=> trans-Dodec-2-enoyl-[acp] + H2O (R04965, EC 4.2.1.59). Catalysed by 3-hydroxyacyl-[acyl-carrier-protein] dehydratase: fabZ.
20. trans-Dodec-2-enoyl-[acp] <=> Dodecanoyl-[acyl-carrier protein]. Dodecanoyl-[acyl-carrier protein] + NAD+ <=> trans-Dodec-2-enoyl-[acp] + NADH + H+ (R04724, EC 1.3.1.9). Catalysed by enoyl-[acyl-carrier protein] reductase II: fabK.
21. Dodecanoyl-[acyl-carrier protein] + Malonyl-[acyl-carrier protein] <=> 3-Oxotetradecanoyl-[acp]. Dodecanoyl-[acyl-carrier protein] + Malonyl-[acyl-carrier protein] <=> 3-Oxotetradecanoyl-[acp] + CO2 + Acyl-carrier protein (R04726, EC 2.3.1.179). Catalysed by 3-oxoacyl-[acyl-carrier-protein] synthase II: fabF.
22. 3-Oxotetradecanoyl-[acp] <=> (3R)-3-Hydroxytetradecanoyl-[acyl-carrier protein]. (3R)-3-Hydroxytetradecanoyl-[acyl-carrier protein] + NADP+ <=> 3-Oxotetradecanoyl-[acp] + NADPH + H+ (R04566, EC 1.1.1.100). Catalysed by 3-oxoacyl-[acyl-carrier protein] reductase: fabG.
23. (3R)-3-Hydroxytetradecanoyl-[acyl-carrier protein] <=> trans-Tetradec-2-enoyl-[acp]. (3R)-3-Hydroxytetradecanoyl-[acyl-carrier protein] <=> trans-Tetradec-2-enoyl-[acp] + H2O (R04568, EC 4.2.1.59). Catalysed by 3-hydroxyacyl-[acyl-carrier-protein] dehydratase: fabZ.
24. trans-Tetradec-2-enoyl-[acp] <=> Tetradecanoyl-[acp]. Tetradecanoyl-[acp] + NAD+ <=> trans-Tetradec-2-enoyl-[acp] + NADH + H+ (R04966, EC 1.3.1.9). Catalysed by enoyl-[acyl-carrier protein] reductase II: fabK.
25. Tetradecanoyl-[acp] + Malonyl-[acyl-carrier protein] <=> 3-Oxohexadecanoyl-[acp]. Tetradecanoyl-[acp] + Malonyl-[acyl-carrier protein] <=> 3-Oxohexadecanoyl-[acp] + CO2 + Acyl-carrier protein (R04968, EC 2.3.1.179). Catalysed by 3-oxoacyl-[acyl-carrier-protein] synthase II: fabF.
26. 3-Oxohexadecanoyl-[acp] <=> (3R)-3-Hydroxypalmitoyl-[acyl-carrier protein]. (3R)-3-Hydroxypalmitoyl-[acyl-carrier protein] + NADP+ <=> 3-Oxohexadecanoyl-[acp] + NADPH + H+ (R04543, EC 1.1.1.100). Catalysed by 3-oxoacyl-[acyl-carrier protein] reductase: fabG.
27. (3R)-3-Hydroxypalmitoyl-[acyl-carrier protein] <=> trans-Hexadec-2-enoyl-[acp]. (3R)-3-Hydroxypalmitoyl-[acyl-carrier protein] <=> trans-Hexadec-2-enoyl-[acp] + H2O (R04544, EC 4.2.1.59). Catalysed by 3-hydroxyacyl-[acyl-carrier-protein] dehydratase: fabZ.
28. trans-Hexadec-2-enoyl-[acp] <=> Hexadecanoyl-[acp]. Hexadecanoyl-[acp] + NAD+ <=> trans-Hexadec-2-enoyl-[acp] + NADH + H+ (R04969, EC 1.3.1.9). Catalysed by enoyl-[acyl-carrier protein] reductase II: fabK.

Valine/isoleucine biosynthesis, pyruvate => valine / 2-oxobutanoate => isoleucine (module M00019, complete in this genome):
1. Pyruvate <=> (S)-2-Acetolactate. (S)-2-Acetolactate + CO2 <=> 2 Pyruvate (R00226, EC 2.2.1.6). Catalysed by acetolactate synthase I/II/III large subunit: ilvB (H8S51_004830), ilvB (H8S51_012820); acetolactate synthase I/III small subunit: ilvN (H8S51_004835), ilvN (H8S51_010765).
2. (S)-2-Acetolactate <=> 3-Hydroxy-3-methyl-2-oxobutanoic acid (R05071, EC 1.1.1.86). Catalysed by ketol-acid reductoisomerase: ilvC (H8S51_010760).
3. 3-Hydroxy-3-methyl-2-oxobutanoic acid => (R)-2,3-Dihydroxy-3-methylbutanoate. (R)-2,3-Dihydroxy-3-methylbutanoate + NADP+ <=> 3-Hydroxy-3-methyl-2-oxobutanoic acid + NADPH + H+ (R04440, EC 1.1.1.86). Catalysed by ketol-acid reductoisomerase: ilvC.
Alternative to steps 2-3: (S)-2-Acetolactate => (R)-2,3-Dihydroxy-3-methylbutanoate. (R)-2,3-Dihydroxy-3-methylbutanoate + NADP+ <=> (S)-2-Acetolactate + NADPH + H+ (R04439, EC 1.1.1.86). Catalysed by ketol-acid reductoisomerase: ilvC.
4. (R)-2,3-Dihydroxy-3-methylbutanoate <=> 3-Methyl-2-oxobutanoic acid. (R)-2,3-Dihydroxy-3-methylbutanoate <=> 3-Methyl-2-oxobutanoic acid + H2O (R04441, EC 4.2.1.9). Catalysed by dihydroxy-acid dehydratase: H8S51_002160, ilvD (H8S51_012825).
5. 3-Methyl-2-oxobutanoic acid <=> L-Valine. L-Valine + 2-Oxoglutarate <=> 3-Methyl-2-oxobutanoic acid + L-Glutamate (R01214, EC 2.6.1.42). Catalysed by branched-chain amino acid aminotransferase: H8S51_014940.
6. New starting compound: 2-Oxobutanoate <=> (S)-2-Aceto-2-hydroxybutanoate. Pyruvate + 2-Oxobutanoate <=> (S)-2-Aceto-2-hydroxybutanoate + CO2 (R08648, EC 2.2.1.6). Catalysed by acetolactate synthase I/II/III large subunit: ilvB; acetolactate synthase I/III small subunit: ilvN.
7. (S)-2-Aceto-2-hydroxybutanoate <=> (R)-3-Hydroxy-3-methyl-2-oxopentanoate (R05069, EC 1.1.1.86). Catalysed by ketol-acid reductoisomerase: ilvC.
8. (R)-3-Hydroxy-3-methyl-2-oxopentanoate => (R)-2,3-Dihydroxy-3-methylpentanoate. (R)-2,3-Dihydroxy-3-methylpentanoate + NADP+ <=> (R)-3-Hydroxy-3-methyl-2-oxopentanoate + NADPH + H+ (R05068, EC 1.1.1.86). Catalysed by ketol-acid reductoisomerase: ilvC.
9. (R)-2,3-Dihydroxy-3-methylpentanoate <=> (S)-3-Methyl-2-oxopentanoic acid. (R)-2,3-Dihydroxy-3-methylpentanoate <=> (S)-3-Methyl-2-oxopentanoic acid + H2O (R05070, EC 4.2.1.9). Catalysed by dihydroxy-acid dehydratase: H8S51_002160, ilvD.
10. (S)-3-Methyl-2-oxopentanoic acid <=> L-Isoleucine. L-Isoleucine + 2-Oxoglutarate <=> (S)-3-Methyl-2-oxopentanoic acid + L-Glutamate (R02199, EC 2.6.1.42). Catalysed by branched-chain amino acid aminotransferase: H8S51_014940.

Glycolysis (Embden-Meyerhof pathway), glucose => pyruvate (module M00001, complete in this genome):
1. alpha-D-Glucose <=> alpha-D-Glucose 6-phosphate. ATP + alpha-D-Glucose <=> ADP + alpha-D-Glucose 6-phosphate (R01786, EC 2.7.1.2). Catalysed by glucokinase: H8S51_017620, H8S51_017745.
2. alpha-D-Glucose 6-phosphate <=> D-Fructose 6-phosphate (R13199, EC 5.3.1.9). Catalysed by glucose-6-phosphate isomerase: H8S51_002180.
3. D-Fructose 6-phosphate <=> D-Fructose 1,6-bisphosphate. ATP + D-Fructose 6-phosphate <=> ADP + D-Fructose 1,6-bisphosphate (R00756, EC 2.7.1.11). Catalysed by 6-phosphofructokinase 1: pfkA (H8S51_013845); ATP-dependent phosphofructokinase / diphosphate-dependent phosphofructokinase: H8S51_000020, H8S51_014775.
4. D-Fructose 1,6-bisphosphate <=> Glycerone phosphate + D-Glyceraldehyde 3-phosphate (R01068, EC 4.1.2.13). Catalysed by fructose-bisphosphate aldolase, class II: fba (H8S51_016480).
5. Glycerone phosphate <=> D-Glyceraldehyde 3-phosphate. D-Glyceraldehyde 3-phosphate <=> Glycerone phosphate (R01015, EC 5.3.1.1). Catalysed by triosephosphate isomerase (TIM): tpiA (H8S51_006605).
6. D-Glyceraldehyde 3-phosphate <=> 3-Phospho-D-glyceroyl phosphate. D-Glyceraldehyde 3-phosphate + Orthophosphate + NAD+ <=> 3-Phospho-D-glyceroyl phosphate + NADH + H+ (R01061, EC 1.2.1.12). Catalysed by glyceraldehyde 3-phosphate dehydrogenase (phosphorylating): gap (H8S51_006595).
7. 3-Phospho-D-glyceroyl phosphate <=> 3-Phospho-D-glycerate. ATP + 3-Phospho-D-glycerate <=> ADP + 3-Phospho-D-glyceroyl phosphate (R01512, EC 2.7.2.3). Catalysed by phosphoglycerate kinase: H8S51_006600.
8. 3-Phospho-D-glycerate <=> 2-Phospho-D-glycerate. 2-Phospho-D-glycerate <=> 3-Phospho-D-glycerate (R01518, EC 5.4.2.12). Catalysed by 2,3-bisphosphoglycerate-independent phosphoglycerate mutase: gpmI (H8S51_006615).
9. 2-Phospho-D-glycerate <=> Phosphoenolpyruvate. 2-Phospho-D-glycerate <=> Phosphoenolpyruvate + H2O (R00658, EC 4.2.1.11). Catalysed by enolase 1/2/3: eno (H8S51_003260), eno (H8S51_006495).
10. Phosphoenolpyruvate <=> Pyruvate. ATP + Pyruvate <=> ADP + Phosphoenolpyruvate (R00200, EC 2.7.1.40). Catalysed by pyruvate kinase: pyk (H8S51_015275).

Methionine biosynthesis, aspartate => homoserine => methionine (module M00017, complete in this genome):
1. L-Aspartate <=> 4-Phospho-L-aspartate. ATP + L-Aspartate <=> ADP + 4-Phospho-L-aspartate (R00480, EC 2.7.2.4). Catalysed by aspartate kinase: H8S51_002810.
2. 4-Phospho-L-aspartate <=> L-Aspartate 4-semialdehyde. L-Aspartate 4-semialdehyde + Orthophosphate + NADP+ <=> 4-Phospho-L-aspartate + NADPH + H+ (R02291, EC 1.2.1.11). Catalysed by aspartate-semialdehyde dehydrogenase: asd (H8S51_010840).
3. L-Aspartate 4-semialdehyde <=> L-Homoserine. L-Homoserine + NAD+ <=> L-Aspartate 4-semialdehyde + NADH + H+ (R01773, EC 1.1.1.3). Catalysed by homoserine dehydrogenase: H8S51_016245. Alternatively: L-Homoserine + NADP+ <=> L-Aspartate 4-semialdehyde + NADPH + H+ (R01775, EC 1.1.1.3). Catalysed by homoserine dehydrogenase: H8S51_016245.
4. L-Homoserine <=> O-Succinyl-L-homoserine. Succinyl-CoA + L-Homoserine <=> CoA + O-Succinyl-L-homoserine (R01777, EC 2.3.1.46). Catalysed by homoserine O-succinyltransferase/O-acetyltransferase: metA (H8S51_011295).
5. O-Succinyl-L-homoserine <=> L-Cystathionine. O-Succinyl-L-homoserine + L-Cysteine <=> L-Cystathionine + Succinate (R03260, EC 2.5.1.48). Catalysed by cystathionine gamma-synthase: H8S51_012145.
6. From the product of step 3: L-Homoserine <=> O-Phospho-L-homoserine. ATP + L-Homoserine <=> ADP + O-Phospho-L-homoserine (R01771, EC 2.7.1.39). Catalysed by phosphoserine / homoserine phosphotransferase: thrH (H8S51_013410).
7. O-Phospho-L-homoserine <=> L-Cystathionine. Reaction R13363. No gene is listed for this step.
8. L-Cystathionine <=> L-Homocysteine. L-Cystathionine + H2O <=> L-Homocysteine + Ammonia + Pyruvate (R01286, EC 4.4.1.13). Catalysed by cysteine-S-conjugate beta-lyase: H8S51_011480.
9. L-Homocysteine <=> L-Methionine. 5-Methyltetrahydrofolate + L-Homocysteine <=> Tetrahydrofolate + L-Methionine (R00946, EC 2.1.1.13). Catalysed by 5-methyltetrahydrofolate--homocysteine methyltransferase: H8S51_005960.

Lysine biosynthesis, DAP aminotransferase pathway, aspartate => lysine (module M00527, complete in this genome):
1. L-Aspartate <=> 4-Phospho-L-aspartate. Reaction R00480 (H8S51_002810), as in step 1 of module M00017.
2. 4-Phospho-L-aspartate <=> L-Aspartate 4-semialdehyde. Reaction R02291 (asd), as in step 2 of module M00017.
3. L-Aspartate 4-semialdehyde <=> (2S,4S)-4-Hydroxy-2,3,4,5-tetrahydrodipicolinate. L-Aspartate 4-semialdehyde + Pyruvate <=> (2S,4S)-4-Hydroxy-2,3,4,5-tetrahydrodipicolinate + H2O (R10147, EC 4.3.3.7). Catalysed by 4-hydroxy-tetrahydrodipicolinate synthase: dapA (H8S51_012695).
4. (2S,4S)-4-Hydroxy-2,3,4,5-tetrahydrodipicolinate <=> 2,3,4,5-Tetrahydrodipicolinate. 2,3,4,5-Tetrahydrodipicolinate + NAD+ + H2O <=> (2S,4S)-4-Hydroxy-2,3,4,5-tetrahydrodipicolinate + NADH + H+ (R04198, EC 1.17.1.8). Catalysed by 4-hydroxy-tetrahydrodipicolinate reductase: dapB (H8S51_012690). Alternatively: 2,3,4,5-Tetrahydrodipicolinate + NADP+ + H2O <=> (2S,4S)-4-Hydroxy-2,3,4,5-tetrahydrodipicolinate + NADPH + H+ (R04199, EC 1.17.1.8). Catalysed by 4-hydroxy-tetrahydrodipicolinate reductase: dapB.
5. 2,3,4,5-Tetrahydrodipicolinate <=> LL-2,6-Diaminoheptanedioate. LL-2,6-Diaminoheptanedioate + 2-Oxoglutarate <=> 2,3,4,5-Tetrahydrodipicolinate + L-Glutamate + H2O (R07613, EC 2.6.1.83). Catalysed by LL-diaminopimelate aminotransferase: H8S51_013420.
6. LL-2,6-Diaminoheptanedioate <=> meso-2,6-Diaminoheptanedioate (R02735, EC 5.1.1.7). Catalysed by diaminopimelate epimerase: dapF (H8S51_008445), dapF (H8S51_012140).
7. meso-2,6-Diaminoheptanedioate <=> L-Lysine. meso-2,6-Diaminoheptanedioate <=> L-Lysine + CO2 (R00451, EC 4.1.1.20). Catalysed by diaminopimelate decarboxylase: H8S51_014870.

Gluconeogenesis, oxaloacetate => fructose-6P (module M00003, complete in this genome):
1. Oxaloacetate <=> Phosphoenolpyruvate. ATP + Oxaloacetate <=> ADP + Phosphoenolpyruvate + CO2 (R00341, EC 4.1.1.49). Catalysed by phosphoenolpyruvate carboxykinase (ATP): pckA (H8S51_009765).
2. Phosphoenolpyruvate <=> 2-Phospho-D-glycerate. Reaction R00658 (eno), as in step 9 of module M00001.
3. 2-Phospho-D-glycerate <=> 3-Phospho-D-glycerate. Reaction R01518 (gpmI), as in step 8 of module M00001.
4. 3-Phospho-D-glycerate <=> 3-Phospho-D-glyceroyl phosphate. Reaction R01512 (H8S51_006600), as in step 7 of module M00001.
5. 3-Phospho-D-glyceroyl phosphate <=> D-Glyceraldehyde 3-phosphate. Reaction R01061 (gap), as in step 6 of module M00001.
6. D-Glyceraldehyde 3-phosphate <=> Glycerone phosphate. Reaction R01015 (tpiA), as in step 5 of module M00001.
7. Glycerone phosphate + D-Glyceraldehyde 3-phosphate <=> D-Fructose 1,6-bisphosphate. Reaction R01068 (fba), as in step 4 of module M00001.
8. D-Fructose 1,6-bisphosphate <=> D-Fructose 6-phosphate. D-Fructose 1,6-bisphosphate + H2O <=> D-Fructose 6-phosphate + Orthophosphate (R00762, EC 3.1.3.11). Catalysed by fructose-1,6-bisphosphatase III: H8S51_012685.

Citrate cycle, first carbon oxidation, oxaloacetate => 2-oxoglutarate (module M00010, complete in this genome):
1. Oxaloacetate + Acetyl-CoA <=> Citrate. Citrate + CoA <=> Acetyl-CoA + H2O + Oxaloacetate (R00351, EC 2.3.3.1, 2.3.3.3). Catalysed by citrate synthase: H8S51_008335, H8S51_009745; citrate (Re)-synthase: H8S51_009855.
2. Citrate <=> Isocitrate. Citrate <=> cis-Aconitate + H2O (R01325, EC 4.2.1.3). Catalysed by aconitate hydratase: H8S51_001405. Then: Isocitrate <=> cis-Aconitate + H2O (R01900, EC 4.2.1.3). Catalysed by aconitate hydratase: H8S51_001405. Alternatively: Citrate <=> Isocitrate (R01324, EC 4.2.1.3). Catalysed by aconitate hydratase: H8S51_001405.
3. Isocitrate <=> 2-Oxoglutarate. Isocitrate + NADP+ <=> Oxalosuccinate + NADPH + H+ (R01899, EC 1.1.1.42). Catalysed by isocitrate dehydrogenase: H8S51_009865. Then: Oxalosuccinate <=> 2-Oxoglutarate + CO2 (R00268, EC 1.1.1.42). Catalysed by isocitrate dehydrogenase: H8S51_009865. Alternatively: Isocitrate + NADP+ <=> 2-Oxoglutarate + CO2 + NADPH + H+ (R00267, EC 1.1.1.42). Catalysed by isocitrate dehydrogenase: H8S51_009865.

UDP-MurNAc biosynthesis, Fru-6P => UDP-MurNAc (module M00995, complete in this genome):
1. D-Fructose 6-phosphate <=> D-Glucosamine 6-phosphate. L-Glutamine + D-Fructose 6-phosphate <=> L-Glutamate + D-Glucosamine 6-phosphate (R00768, EC 2.6.1.16). Catalysed by glutamine---fructose-6-phosphate transaminase (isomerizing): glmS (H8S51_014055).
2. D-Glucosamine 6-phosphate <=> alpha-D-Glucosamine 1-phosphate. alpha-D-Glucosamine 1-phosphate <=> D-Glucosamine 6-phosphate (R02060, EC 5.4.2.10). Catalysed by phosphoglucosamine mutase: glmM (H8S51_015765).
3. alpha-D-Glucosamine 1-phosphate <=> N-Acetyl-alpha-D-glucosamine 1-phosphate. Acetyl-CoA + alpha-D-Glucosamine 1-phosphate <=> CoA + N-Acetyl-alpha-D-glucosamine 1-phosphate (R05332, EC 2.3.1.157). Catalysed by bifunctional UDP-N-acetylglucosamine pyrophosphorylase / glucosamine-1-phosphate N-acetyltransferase: H8S51_003400, H8S51_010830.
4. N-Acetyl-alpha-D-glucosamine 1-phosphate <=> UDP-N-acetyl-alpha-D-glucosamine. UTP + N-Acetyl-alpha-D-glucosamine 1-phosphate <=> Diphosphate + UDP-N-acetyl-alpha-D-glucosamine (R00416, EC 2.7.7.23). Catalysed by UDP-N-acetylglucosamine/UDP-N-acetylgalactosamine diphosphorylase: H8S51_018000; bifunctional UDP-N-acetylglucosamine pyrophosphorylase / glucosamine-1-phosphate N-acetyltransferase: H8S51_003400, H8S51_010830.
5. UDP-N-acetyl-alpha-D-glucosamine <=> UDP-N-acetyl-3-(1-carboxyvinyl)-D-glucosamine. Phosphoenolpyruvate + UDP-N-acetyl-alpha-D-glucosamine <=> UDP-N-acetyl-3-(1-carboxyvinyl)-D-glucosamine + Orthophosphate (R00660, EC 2.5.1.7). Catalysed by UDP-N-acetylglucosamine 1-carboxyvinyltransferase: H8S51_003430.
6. UDP-N-acetyl-3-(1-carboxyvinyl)-D-glucosamine <=> UDP-N-acetylmuramate. UDP-N-acetylmuramate + NAD+ <=> UDP-N-acetyl-3-(1-carboxyvinyl)-D-glucosamine + NADH + H+ (R03191, EC 1.3.1.98). Catalysed by UDP-N-acetylmuramate dehydrogenase: murB (H8S51_016505). Alternatively: UDP-N-acetylmuramate + NADP+ <=> UDP-N-acetyl-3-(1-carboxyvinyl)-D-glucosamine + NADPH + H+ (R03192, EC 1.3.1.98). Catalysed by UDP-N-acetylmuramate dehydrogenase: murB.

Tryptophan biosynthesis, chorismate => tryptophan (module M00023, complete in this genome):
1. Chorismate <=> Anthranilate. Chorismate + Ammonia <=> Anthranilate + Pyruvate + H2O (R00985, EC 4.1.3.27). Catalysed by anthranilate synthase component I: trpE (H8S51_008015); anthranilate synthase component II: H8S51_008020. Alternatively: Chorismate + L-Glutamine <=> Anthranilate + Pyruvate + L-Glutamate (R00986, EC 4.1.3.27). Catalysed by anthranilate synthase component I: trpE; anthranilate synthase component II: H8S51_008020.
2. Anthranilate <=> N-(5-Phospho-D-ribosyl)anthranilate. N-(5-Phospho-D-ribosyl)anthranilate + Diphosphate <=> Anthranilate + 5-Phospho-alpha-D-ribose 1-diphosphate (R01073, EC 2.4.2.18). Catalysed by anthranilate phosphoribosyltransferase: trpD (H8S51_008045).
3. N-(5-Phospho-D-ribosyl)anthranilate <=> 1-(2-Carboxyphenylamino)-1-deoxy-D-ribulose 5-phosphate (R03509, EC 5.3.1.24). Catalysed by phosphoribosylanthranilate isomerase: H8S51_008030.
4. 1-(2-Carboxyphenylamino)-1-deoxy-D-ribulose 5-phosphate <=> Indoleglycerol phosphate. 1-(2-Carboxyphenylamino)-1-deoxy-D-ribulose 5-phosphate <=> Indoleglycerol phosphate + CO2 + H2O (R03508, EC 4.1.1.48). Catalysed by indole-3-glycerol phosphate synthase: trpC (H8S51_008025).
5. Indoleglycerol phosphate <=> L-Tryptophan. L-Serine + Indoleglycerol phosphate <=> L-Tryptophan + D-Glyceraldehyde 3-phosphate + H2O (R02722, EC 4.2.1.20). Catalysed by tryptophan synthase alpha chain: trpA (H8S51_008040); tryptophan synthase beta chain: trpB (H8S51_008035).

De novo pyrimidine biosynthesis, glutamine (+ PRPP) => UMP (module M00051, complete in this genome):
1. L-Glutamine <=> Carbamoyl phosphate. 2 ATP + L-Glutamine + HCO3- + H2O <=> 2 ADP + Orthophosphate + L-Glutamate + Carbamoyl phosphate (R00575, EC 6.3.5.5). Catalysed by carbamoyl-phosphate synthase large subunit: carB (H8S51_016225); carbamoyl-phosphate synthase small subunit: H8S51_016230.
2. Carbamoyl phosphate <=> N-Carbamoyl-L-aspartate. Carbamoyl phosphate + L-Aspartate <=> Orthophosphate + N-Carbamoyl-L-aspartate (R01397, EC 2.1.3.2). Catalysed by aspartate carbamoyltransferase catalytic subunit: pyrB (H8S51_007200); aspartate carbamoyltransferase regulatory subunit: H8S51_007195.
3. N-Carbamoyl-L-aspartate <=> (S)-Dihydroorotate. (S)-Dihydroorotate + H2O <=> N-Carbamoyl-L-aspartate (R01993, EC 3.5.2.3). Catalysed by dihydroorotase: H8S51_005165.
4. (S)-Dihydroorotate <=> Orotate. (S)-Dihydroorotate + NAD+ <=> Orotate + H+ + NADH (R01869, EC 1.3.1.14). Catalysed by dihydroorotate dehydrogenase electron transfer subunit: H8S51_005170; dihydroorotate dehydrogenase (NAD+) catalytic subunit: H8S51_005175.
5. Orotate + 5-Phospho-alpha-D-ribose 1-diphosphate <=> Orotidine 5'-phosphate. Orotidine 5'-phosphate + Diphosphate <=> Orotate + 5-Phospho-alpha-D-ribose 1-diphosphate (R01870, EC 2.4.2.10). Catalysed by orotate phosphoribosyltransferase: pyrE (H8S51_014155).
6. Orotidine 5'-phosphate <=> UMP. Orotidine 5'-phosphate <=> UMP + CO2 (R00965, EC 4.1.1.23). Catalysed by orotidine-5'-phosphate decarboxylase: pyrF (H8S51_002690).

Ornithine biosynthesis, glutamate => ornithine (module M00028, complete in this genome):
1. L-Glutamate <=> N-Acetyl-L-glutamate. Acetyl-CoA + L-Glutamate <=> CoA + N-Acetyl-L-glutamate (R00259, EC 2.3.1.1). Catalysed by glutamate N-acetyltransferase / amino-acid N-acetyltransferase: argJ (H8S51_012340); N-acetylglutamate synthase: H8S51_012345.
2. N-Acetyl-L-glutamate <=> N-Acetyl-L-glutamate 5-phosphate. ATP + N-Acetyl-L-glutamate <=> ADP + N-Acetyl-L-glutamate 5-phosphate (R02649, EC 2.7.2.8). Catalysed by acetylglutamate kinase: argB (H8S51_012335).
3. N-Acetyl-L-glutamate 5-phosphate <=> N-Acetyl-L-glutamate 5-semialdehyde. N-Acetyl-L-glutamate 5-semialdehyde + Orthophosphate + NADP+ <=> N-Acetyl-L-glutamate 5-phosphate + NADPH + H+ (R03443, EC 1.2.1.38). Catalysed by N-acetyl-gamma-glutamyl-phosphate reductase: argC (H8S51_012350).
4. N-Acetyl-L-glutamate 5-semialdehyde <=> N-Acetylornithine. N-Acetylornithine + 2-Oxoglutarate <=> N-Acetyl-L-glutamate 5-semialdehyde + L-Glutamate (R02283, EC 2.6.1.11). Catalysed by acetylornithine/N-succinyldiaminopimelate aminotransferase: H8S51_012330.
5. N-Acetylornithine <=> L-Ornithine. N-Acetylornithine + L-Glutamate <=> L-Ornithine + N-Acetyl-L-glutamate (R02282, EC 2.3.1.35). Catalysed by glutamate N-acetyltransferase / amino-acid N-acetyltransferase: argJ.

NAD biosynthesis, aspartate => quinolinate => NAD (module M00115, complete in this genome):
1. L-Aspartate <=> Iminoaspartate. L-Aspartate + Oxygen <=> Iminoaspartate + Hydrogen peroxide (R00481, EC 1.4.3.16). Catalysed by L-aspartate oxidase: H8S51_010415.
2. Iminoaspartate <=> Quinolinate. Quinolinate + 2 H2O + Orthophosphate <=> Iminoaspartate + Glycerone phosphate (R04292, EC 2.5.1.72). Catalysed by quinolinate synthase: nadA (H8S51_010420).
3. Quinolinate <=> Nicotinate D-ribonucleotide. Nicotinate D-ribonucleotide + Diphosphate + CO2 <=> Quinolinate + 5-Phospho-alpha-D-ribose 1-diphosphate (R03348, EC 2.4.2.19). Catalysed by nicotinate-nucleotide pyrophosphorylase (carboxylating): nadC (H8S51_010410).
4. Nicotinate D-ribonucleotide <=> Deamino-NAD+. ATP + Nicotinate D-ribonucleotide <=> Diphosphate + Deamino-NAD+ (R03005, EC 2.7.7.18). Catalysed by nicotinate-nucleotide adenylyltransferase: nadD (H8S51_010230).
5. Deamino-NAD+ <=> NAD+. ATP + Deamino-NAD+ + L-Glutamine + H2O <=> AMP + Diphosphate + NAD+ + L-Glutamate (R00257, EC 6.3.5.1). Catalysed by NAD+ synthase (glutamine-hydrolysing): H8S51_004855.

Pantothenate biosynthesis, valine/L-aspartate => pantothenate (module M00119, complete in this genome):
1. L-Valine <=> 3-Methyl-2-oxobutanoic acid. Reaction R01214 (H8S51_014940), as in step 5 of module M00019.
2. 3-Methyl-2-oxobutanoic acid <=> 2-Dehydropantoate. 5,10-Methylenetetrahydrofolate + 3-Methyl-2-oxobutanoic acid + H2O <=> Tetrahydrofolate + 2-Dehydropantoate (R01226, EC 2.1.2.11). Catalysed by 3-methyl-2-oxobutanoate hydroxymethyltransferase: panB (H8S51_000550).
3. 2-Dehydropantoate <=> (R)-Pantoate. (R)-Pantoate + NADP+ <=> 2-Dehydropantoate + NADPH + H+ (R02472, EC 1.1.1.169). Catalysed by 2-dehydropantoate 2-reductase: H8S51_012445.
4. New starting compound: L-Aspartate <=> beta-Alanine. L-Aspartate <=> beta-Alanine + CO2 (R00489, EC 4.1.1.11). Catalysed by aspartate 1-decarboxylase: H8S51_000540.
5. (R)-Pantoate + beta-Alanine <=> Pantothenate. ATP + (R)-Pantoate + beta-Alanine <=> AMP + Diphosphate + Pantothenate (R02473, EC 6.3.2.1). Catalysed by pantoate--beta-alanine ligase: panC (H8S51_000545).

Pentose phosphate pathway, non-oxidative phase, fructose-6P => ribose-5P (module M00007, complete in this genome):
1. D-Fructose 6-phosphate + D-Glyceraldehyde 3-phosphate <=> D-Erythrose 4-phosphate + D-Xylulose 5-phosphate (R01067, EC 2.2.1.1). Catalysed by transketolase: H8S51_006660, H8S51_006665, H8S51_017935, H8S51_017940.
2. D-Erythrose 4-phosphate + D-Fructose 6-phosphate <=> Sedoheptulose 7-phosphate + D-Glyceraldehyde 3-phosphate. Sedoheptulose 7-phosphate + D-Glyceraldehyde 3-phosphate <=> D-Erythrose 4-phosphate + D-Fructose 6-phosphate (R08575, EC 2.2.1.2). Catalysed by transaldolase: fsa (H8S51_006655).
3. Sedoheptulose 7-phosphate + D-Glyceraldehyde 3-phosphate <=> D-Ribose 5-phosphate + D-Xylulose 5-phosphate (R01641, EC 2.2.1.1). Catalysed by transketolase: H8S51_006660, H8S51_006665, H8S51_017935, H8S51_017940.
4. D-Xylulose 5-phosphate <=> D-Ribulose 5-phosphate. D-Ribulose 5-phosphate <=> D-Xylulose 5-phosphate (R01529, EC 5.1.3.1). Catalysed by ribulose-phosphate 3-epimerase: rpe (H8S51_007260).
5. D-Ribulose 5-phosphate <=> D-Ribose 5-phosphate. D-Ribose 5-phosphate <=> D-Ribulose 5-phosphate (R01056, EC 5.3.1.6). Catalysed by ribose 5-phosphate isomerase B: rpiB (H8S51_007315).

Coenzyme A biosynthesis, pantothenate => CoA (module M00120, complete in this genome):
1. Pantothenate <=> D-4'-Phosphopantothenate. ATP + Pantothenate <=> ADP + D-4'-Phosphopantothenate (R03018, EC 2.7.1.33). Catalysed by type III pantothenate kinase: H8S51_001665.
2. D-4'-Phosphopantothenate <=> (R)-4'-Phosphopantothenoyl-L-cysteine. CTP + D-4'-Phosphopantothenate + L-Cysteine <=> CMP + Diphosphate + (R)-4'-Phosphopantothenoyl-L-cysteine (R04231, EC 6.3.2.5). Catalysed by phosphopantothenoylcysteine decarboxylase / phosphopantothenate---cysteine ligase: coaBC (H8S51_004280).
3. (R)-4'-Phosphopantothenoyl-L-cysteine <=> Pantetheine 4'-phosphate. (R)-4'-Phosphopantothenoyl-L-cysteine <=> Pantetheine 4'-phosphate + CO2 (R03269, EC 4.1.1.36). Catalysed by phosphopantothenoylcysteine decarboxylase / phosphopantothenate---cysteine ligase: coaBC.
4. Pantetheine 4'-phosphate <=> Dephospho-CoA. ATP + Pantetheine 4'-phosphate <=> Diphosphate + Dephospho-CoA (R03035, EC 2.7.7.3). Catalysed by pantetheine-phosphate adenylyltransferase: coaD (H8S51_010355).
5. Dephospho-CoA <=> CoA. ATP + Dephospho-CoA <=> ADP + CoA (R00130, EC 2.7.1.24). Catalysed by dephospho-CoA kinase: coaE (H8S51_006070).

C1-unit interconversion, prokaryotes (module M00140, complete in this genome):
1. Tetrahydrofolate <=> 5,10-Methylenetetrahydrofolate. 5,10-Methylenetetrahydrofolate + Glycine + H2O <=> Tetrahydrofolate + L-Serine (R00945, EC 2.1.2.1). Catalysed by glycine hydroxymethyltransferase: H8S51_014805.
2. 5,10-Methylenetetrahydrofolate <=> 5,10-Methenyltetrahydrofolate. 5,10-Methylenetetrahydrofolate + NADP+ <=> 5,10-Methenyltetrahydrofolate + NADPH (R01220, EC 1.5.1.5). Catalysed by methylenetetrahydrofolate dehydrogenase (NADP+) / methenyltetrahydrofolate cyclohydrolase: H8S51_013910.
3. 5,10-Methenyltetrahydrofolate <=> 10-Formyltetrahydrofolate. 5,10-Methenyltetrahydrofolate + H2O <=> 10-Formyltetrahydrofolate + H+ (R01655, EC 3.5.4.9). Catalysed by methylenetetrahydrofolate dehydrogenase (NADP+) / methenyltetrahydrofolate cyclohydrolase: H8S51_013910; methenyltetrahydrofolate cyclohydrolase: H8S51_013905.
4. 10-Formyltetrahydrofolate <=> Tetrahydrofolate. Tetrahydrofolate + Formate + ATP <=> ADP + Orthophosphate + 10-Formyltetrahydrofolate (R00943, EC 6.3.4.3). Catalysed by formate--tetrahydrofolate ligase: H8S51_009920.

Galactose degradation, Leloir pathway, galactose => alpha-D-glucose-1P (module M00632, complete in this genome):
1. D-Galactose <=> alpha-D-Galactose (R10619, EC 5.1.3.3). Catalysed by aldose 1-epimerase: H8S51_001170, H8S51_006675.
2. alpha-D-Galactose <=> alpha-D-Galactose 1-phosphate. ATP + alpha-D-Galactose <=> ADP + alpha-D-Galactose 1-phosphate (R01092, EC 2.7.1.6). Catalysed by galactokinase: H8S51_013500.
3. alpha-D-Galactose 1-phosphate + UDP-glucose <=> UDP-alpha-D-galactose + D-Glucose 1-phosphate. UDP-glucose + alpha-D-Galactose 1-phosphate <=> D-Glucose 1-phosphate + UDP-alpha-D-galactose (R00955, EC 2.7.7.12). Catalysed by UDPglucose--hexose-1-phosphate uridylyltransferase: galT (H8S51_013495).
4. UDP-alpha-D-galactose <=> UDP-glucose. UDP-glucose <=> UDP-alpha-D-galactose (R00291, EC 5.1.3.2). Catalysed by UDP-glucose 4-epimerase: galE (H8S51_009480), H8S51_015675.

Leucine biosynthesis, 2-oxoisovalerate => 2-oxoisocaproate (module M00432, complete in this genome):
1. 3-Methyl-2-oxobutanoic acid + Acetyl-CoA <=> alpha-Isopropylmalate. alpha-Isopropylmalate + CoA <=> Acetyl-CoA + 3-Methyl-2-oxobutanoic acid + H2O (R01213, EC 2.3.3.13). Catalysed by 2-isopropylmalate synthase: H8S51_017355.
